887899.3 (emmamglass/ProbioticsAndWomensHealth): Alanine, aspartate and glutamate metabolism
Organism: Mobiluncus holmesii ATCC 35242
17 reactions and 22 genes.
The model file names no subsystems; reactions are grouped by the subsystem or pathway that their identifiers have in BiGG, VMH, KEGG or MetaCyc, so a group may be only a fragment of its pathway.
The model names genes by KEGG entries, such as mcu:HMPREF0573_10354. These are probably homologs, not this organism's own genes.

1. Succinate-Semialdehyde Dehydrogenase (Nad(P)+), EC 1.2.1.16, 1.2.1.79
   4-Oxobutanoate + H2O + NADP ⇌ Succinate + NADPH + 2 H+  (cytosol)
   Genes: mcu:HMPREF0573_10354 or mcu:HMPREF0573_11496 or mcu:HMPREF0573_10016 or mcu:HMPREF0573_10355

2. Succinate-semialdehyde dehydrogenase, EC 1.2.1.16, 1.2.1.24
   H2O + NAD + 4-Oxobutanoate ⇌ NADH + Succinate + 2 H+  (cytosol)
   Genes: mcu:HMPREF0573_10354 or mcu:HMPREF0573_11496 or mcu:HMPREF0573_10016 or mcu:HMPREF0573_10355

3. (S)-1-Pyrroline-5-Carboxylate:Nadp+ Oxidoreductase, EC 1.5.1.12
   2 H2O + NADP + 1-Pyrroline-5-carboxylate ⇌ NADPH + L-Glutamate + H+  (cytosol)
   Genes: mcu:HMPREF0573_11678

4. Glutamate Dehydrogenase 2, EC 1.4.1.3, 1.4.1.4
   H2O + L-Glutamate + NADP ⇌ NH3 + 2-Oxoglutarate + NADPH + H+  (cytosol)
   Genes: mcu:HMPREF0573_10901 or fia:NA23_10135 or mcu:HMPREF0573_11134

5. GOGAT, EC 1.4.1.13
   NADP + 2 L-Glutamate ⇌ NADPH + 2-Oxoglutarate + L-Glutamine + H+  (cytosol)
   Genes: fia:NA23_10135 or mcu:HMPREF0573_11134

6. ALT, EC 2.6.1.2
   2-Oxoglutarate + L-Alanine ⇌ Pyruvate + L-Glutamate  (cytosol)
   Genes: bsca:BBSC_1058

7. Glucosamine--Fructose-6-Phosphate Aminotransferase (Isomerizing), EC 2.6.1.16
   L-Glutamine + D-fructose-6-phosphate ⇌ L-Glutamate + D-Glucosamine phosphate  (cytosol)
   Genes: mcu:HMPREF0573_10293 or actn:L083_4540

8. Glutamate-Ammonia Ligase, EC 6.3.1.2
   ATP + NH3 + L-Glutamate → ADP + Phosphate + L-Glutamine + H+  (cytosol)
   Genes: mcu:HMPREF0573_11589 or mcu:HMPREF0573_11635

9. GLUN, EC 3.5.1.2, 3.5.1.38, 6.3.5.4
   H2O + L-Glutamine → NH3 + L-Glutamate  (cytosol)
   Genes: mrub:DEO27_002625 or haxi:HAALTHF_04080n

10. 1-Pyrroline-5-Carboxylate Dehydrogenase, EC 1.5.1.12
   2 H2O + NAD + 1-Pyrroline-5-carboxylate ⇌ NADH + L-Glutamate + H+  (cytosol)
   Genes: mcu:HMPREF0573_11678

11. 2-oxoglutarate-glutamate aminotransferase, EC 2.6.1.1
   2-Oxoglutarate + L-Aspartate ⇌ L-Glutamate + Oxaloacetate  (cytosol)
   Genes: mcu:HMPREF0573_11145

12. 2-Oxosuccinamate amidohydrolase, EC 3.5.1.-, 3.5.1.3
   2-Oxosuccinamate + H2O ⇌ NH3 + Oxaloacetate  (cytosol)
   Genes: hgn:E6W36_08880

13. 2-Oxoglutaramate amidohydrolase, EC 3.5.1.-, 3.5.1.111, 3.5.1.3
   2-Oxoglutaramate + H2O ⇌ NH3 + 2-Oxoglutarate  (cytosol)
   Genes: hgn:E6W36_08880

14. L-ASPARTATE-OXIDASE-RXN, EC 1.4.3.16, 1.4.3.2
   H2O + O2 + L-Aspartate → NH3 + H2O2 + Oxaloacetate  (cytosol)
   Genes: mcu:HMPREF0573_10520

15. L-Aspartate ammonia-lyase, EC 3.5.1.38, 4.3.1.1
   L-Aspartate ⇌ NH3 + Fumarate  (cytosol)
   Genes: nev:NTE_00759 or mcu:HMPREF0573_11838

16. 2-(Nomega-L-arginino)succinate arginine-lyase (fumarate-forming), EC 4.3.2.1
   L-Argininosuccinate ⇌ L-Arginine + Fumarate  (cytosol)
   Genes: mcu:HMPREF0573_10021

17. ARGSS, EC 6.3.4.5
   ATP + L-Aspartate + Citrulline → PPi + AMP + 2 H+ + L-Argininosuccinate  (cytosol)
   Genes: mcu:HMPREF0573_10022

Genes: mcu:HMPREF0573_10901, fia:NA23_10135, mcu:HMPREF0573_11134, mcu:HMPREF0573_10354, mcu:HMPREF0573_11496, mcu:HMPREF0573_10016, mcu:HMPREF0573_10355, mrub:DEO27_002625, haxi:HAALTHF_04080n, bsca:BBSC_1058, mcu:HMPREF0573_10293, actn:L083_4540, mcu:HMPREF0573_11589, mcu:HMPREF0573_11635, mcu:HMPREF0573_10021, mcu:HMPREF0573_11678, mcu:HMPREF0573_10520, nev:NTE_00759, mcu:HMPREF0573_11838, mcu:HMPREF0573_11145, mcu:HMPREF0573_10022, hgn:E6W36_08880